Model Exported from COBRA Toolbox (emilpaulitz/PCM): MetaCyc:pyrimidine deoxyribonucleotides de novo biosynthesis I
Organism: an organism or community that the file does not name
4 reactions and 1 gene.

- Adenosine 5-triphosphate + H+, proton + dTDP <-> Adenosine 5-diphosphate + dTTP in the chloroplast. ATP:dTDP phosphotransferase (EC 2.7.4.6), encoded by LOC109836689.
- Adenosine 5-triphosphate + H+, proton + dCDP <-> Adenosine 5-diphosphate + dCTP in the chloroplast. ATP:dCDP phosphotransferase (EC 2.7.4.6), encoded by LOC109836689.
- Adenosine 5-triphosphate + dUDP <-> Adenosine 5-diphosphate + dUTP in the chloroplast. ATP:dUDP phosphotransferase (EC 2.7.4.6), encoded by LOC109836689.
- H2O, water + H+, proton + dUTP -> Diphosphate, Pyrophosphate + dUMP in the chloroplast. dUTP nucleotidohydrolase (EC 3.6.1.23), encoded by unknown gene. Evidence and GPR from Uniprot or BRENDA